Nitrotoluene degradation in Pelobacter propionicus (strain DSM 2379)
Subsystem of Path2Models BMID000000140880, a genome-scale metabolic model of Pelobacter propionicus (strain DSM 2379). It holds 1 reaction and 10 genes.
The model assigns no subsystems; reactions are grouped by the KEGG pathway of their KEGG reaction, so a group may be only a fragment of its pathway. Arrows are two-way because the pipeline did not curate directions.

1. R08034 (MNXR17778_i), EC 1.12.7.2, 1.12.99.6, 1.2.7.1, 1.2.7.4, 1.2.99.2, 2.1.1.245
   2,4-Diamino-6-nitrotoluene <-> 2,4-Diamino-6-hydroxylaminotoluene  (intracellular)
   Genes: Ppro_0319 or Ppro_0322 or Ppro_0323 or Ppro_0324 or Ppro_0325 or Ppro_0470 or Ppro_0471 or Ppro_0472 or Ppro_1445 or Ppro_1513

Genes: Ppro_0319, Ppro_0322, Ppro_0323, Ppro_0324, Ppro_0325, Ppro_0470, Ppro_0471, Ppro_0472, Ppro_1445, Ppro_1513